3,8-divinyl-chlorophyllide a biosynthesis III (aerobic, light independent) in an organism or community that the file does not name
Subsystem of GCA_013393365.1 (dienerlab/2026_strain_course), a genome-scale metabolic model of an organism or community that the file does not name. It holds 6 reactions and 4 genes.

1. Uroporphyrinogen-III carboxy-lyase, EC 4.1.1.37
   4 H+ + UroporphyrinogenIII → 4 CO2 + CoproporphyrinogenIII  (cytosol)
   Genes: AP022321_1_202

2. Protoporphyrinogen-IX:oxygen oxidoreductase, EC 1.3.3.4
   3 O2 + 2 ProtoporphyrinogenIX → 6 H2O + 2 Protoporphyrin  (cytosol)
   Genes: AP022321_1_204

3. Magnesium-protoporphyrin IX chelatase, EC 6.6.1.1
   H2O + ATP + Protoporphyrin + Mg ⇌ Phosphate + 3 H+ + ADP + Mg-protoporphyrin IX  (cytosol)
   Genes: AP022321_1_60 and AP022321_1_62

4. Uroporphyrinogen I carboxy-lyase, EC 4.1.1.37
   4 H+ + UroporphyrinogenI → 4 CO2 + CoproporphyrinogenI  (cytosol)
   Genes: AP022321_1_202

5. protoporphyrinogen oxidase (aerobic), EC 1.3.3.4
   1.5 O2 + ProtoporphyrinogenIX → 3 H2O + Protoporphyrin  (cytosol)
   Genes: AP022321_1_204

6. protoporphyrinogen oxidase (anaerobic), EC 1.3.3.4
   3 Fumarate + ProtoporphyrinogenIX → 3 Succinate + Protoporphyrin  (cytosol)
   Genes: AP022321_1_204